MEintmetabat6647Balanced (celawson87/reverseEcology): Alanine biosynthesis|Leucine Biosynthesis|Isoleucine degradation|Aminotransferases:Aromatic Pathway and More, A work in progress|Pyruvate Alanine Serine Interconversions|Dehydrogenase complexes|Branched-Chain Amino Acid Biosynthesis|Leucine Degradation and HMG-CoA Metabolism|Methionine Salvage|Branched chain amino acid degradation regulons|Valine degradation
Organism: an organism or community that the file does not name
3 reactions and 1 gene.

1. L-Leucine:2-oxoglutarate aminotransferase, EC 2.6.1.42, 2.6.1.6, 2.6.1.67
   2-Oxoglutarate + L-Leucine <=> L-Glutamate + 4MOP  (cytoplasm)
   Genes: kb|g.236123.CDS.735

2. L-Isoleucine:2-oxoglutarate aminotransferase, EC 2.6.1.42
   2-Oxoglutarate + L-Isoleucine <=> L-Glutamate + 3MOP  (cytoplasm)
   Genes: kb|g.236123.CDS.735

3. L-Valine:2-oxoglutarate aminotransferase, EC 2.6.1.42, 2.6.1.6
   L-Valine + 2-Oxoglutarate <=> 3-Methyl-2-oxobutanoate + L-Glutamate  (cytoplasm)
   Genes: kb|g.236123.CDS.735